GDP-mannose biosynthesis in an organism or community that the file does not name
Subsystem of GCA_010120595.1 (dienerlab/2026_strain_course), a genome-scale metabolic model of an organism or community that the file does not name. It holds 7 reactions and 3 genes.

1. D-glucose-6-phosphate aldose-ketose-isomerase, EC 5.3.1.9
   D-glucose-6-phosphate ⇌ D-fructose-6-phosphate  (cytosol)
   Genes: CP038020_1_667
   KEGG R00771; MetaNetX MNXR106678

2. D-mannose-6-phosphate aldose-ketose-isomerase, EC 5.3.1.8
   D-mannose-6-phosphate ⇌ D-fructose-6-phosphate  (cytosol)
   Genes: CP038020_1_72
   KEGG R00772; MetaNetX MNXR106679

3. beta-D-Glucose 6-phosphate ketol-isomerase, EC 5.3.1.9
   beta-D-Glucose 6-phosphate ⇌ D-fructose-6-phosphate  (cytosol)
   Genes: CP038020_1_667

4. D-Mannose 6-phosphate 1,6-phosphomutase, EC 5.4.2.8
   D-mannose-6-phosphate ⇌ D-Mannose1-phosphate  (cytosol)
   Genes: CP038020_1_1358
   KEGG R01818; MetaNetX MNXR101729

5. alpha-D-Glucose 6-phosphate ketol-isomerase, EC 5.3.1.9
   D-glucose-6-phosphate ⇌ beta-D-Glucose 6-phosphate  (cytosol)
   Genes: CP038020_1_667

6. D-mannose-6-phosphate aldose-ketose-isomerase, EC 5.3.1.8
   D-mannose-6-phosphate ⇌ 6-O-phosphonato-beta-D-fructofuranose  (cytosol)
   Genes: CP038020_1_72

7. alpha-D-Glucose 6-phosphate ketol-isomerase, EC 5.3.1.9
   6-O-phosphonato-alpha-D-glucopyranose ⇌ 6-O-phosphonato-beta-D-fructofuranose  (cytosol)
   Genes: CP038020_1_667

Genes: CP038020_1_667, CP038020_1_72, CP038020_1_1358